Exchange and demand reactions in an organism or community that the file does not name
Subsystem of SRR9274690.asm1 (Gibbons-Lab/2021_microbiome_course_data), a genome-scale metabolic model of an organism or community that the file does not name. It holds 236 reactions.

Boundary reactions, cytosol, leaves the system: 2-Octaprenyl-6-hydroxyphenol; P-Cresol; Lipoate (protein bound).
Boundary reactions, extracellular space, both ways: (S)-Propane-1,2-diol; 1,5-Diaminopentane; 2,5-diketo-D-gluconate; 2-Aminoethylphosphonate; 2-Dehydro-D-gluconate; N 2 methyl 3 5 dinitrophenyl 4 methyl 3 5 dinitroaniline; 2 methylpropanoic acid; 2-Phosphoglycolate; N N bis 3 5 dinitrotolyl amine; 3 methylbutanoic acid; 3-Oxoadipate; 4-Aminobutanoate; 4-Aminobutanal; 4-Amino-5-hydroxymethyl-2-methylpyrimidine; 4-Hydroxy-benzyl alcohol; 4-Hydroxybenzoate; Trans 4 Hydroxy L proline; 5'-deoxyribose; L-alanine-L-glutamate; Alpha L Arabinan; L-Cysteate; 3 hydroxy 5Z 8Z tetradecedienic acid; D-Arabitol; L Arabinitol; Acetoacetate; Acetaldehyde; N-Acetyl-D-glucosamine; N-Acetyl-D-mannosamine; R Acetoin; Acetamide; Adenine; 2-Oxoglutarate; Beta-Alanine; Ala L asp L; Ala L glu L; D-Alanine; L-Alanine; N-Acetyl-D-glucosamine(anhydrous)N-Acetylmuramic acid; L-Arabinose; Alpha-L-Arabinan (3 subunits); Arbutin 6-phosphate; Arbutin; L-Arginine; L-Ascorbate; L-Asparagine; Arsenite; L-Aspartate; Beta Alaninamide; Biotin; Benzoate; Benzaldehyde; Benzyl alcohol; Calcium; Cellobiose; Cys Gly; Choline; Choline sulfate; Chsterol c; N,N'-diacetylchitobiose; Citrate; Chloride; CO2; Carbon monoxide; Coenzyme A; Co2+; Creatine cytosol; L-Carnitine; Creatinine; Cytosine; Copper; L-Cysteine; Cytidine; Decanoate (n-C10:0); Dextrin; 4,5-dihydroxy-2,3-pentanedione; Diacetyl; Deoxyribose; 1-deoxy-D-xylulose; Enterochelin; Ethanolamine; Fe2+; Iron (Fe3+); Fe(III)dicitrate; Ferrypyoverdine P putida KT2440 specific; Fe-enterobactin; Folate; N-Formimidoyl-L-glutamate; D-Fructose; L-fuculose; Sn-Glycero-3-phosphocholine; Sn-Glycero-3-phosphoethanolamine; Glycerophosphoglycerol; Sn-Glycero-3-phospho-1-inositol; Glycerophosphoserine; Beta D-Galactose; D-Galactose; Galactitol; D-Glucosamine; Glycolaldehyde; D-Glucose; Alpha D-glucose; D-Glucarate; L-Glutamine; L-Glutamate; Beta-1,3/1,4-glucan (Barley, n=4, Glc beta1->3,4 Glc); Beta-1,3/1,4-glucan (Barley, n=6, Glc beta1->3,4 Glc); Glutarate; Gly asn L; Gly asp L; Glycine; Gly glu L; Gly pro L C7H12N2O3; D-Glyceraldehyde; Glycine betaine; Glycerol 3-phosphate; Glycerol; Glycolate; Reduced glutathione; Guanine; H2O; Hydrogen sulfide; H+; Bicarbonate; Hexanesulfonate; 3-[(3aS,4S,5R,7aS)-5-hydroxy-7a-methyl-1-oxo-octahydro-1H-indene-4-carboxylate; L-Histidine; L-Homoserine; Hexanoate (n-C6:0); Hypoxanthine; Isobutanol; Isocitrate; L-Isoleucine; Indole 3 acetate; Myo-Inositol; Iron bound extracellular staphyloferrin A; Iron bound extracellular staphyloferrin B; Potassium; Lactose; L-Leucine; Lipoate; Laminaribiose; L-Lysine; D-Malate; L-Malate; Maltose; Maltoheptaose; Maltohexaose; Maltotriose; Maltotetraose; D-Mannose.
Boundary reactions, extracellular space, both ways: Mannobiose (beta-1,4); Mannotriose (beta-1,4); Melibiose; Methanol; Met L ala L C8H16N2O3S; D-Methionine; L-Methionine; L methionine R oxide; L Methionine S oxide; L-methionine-R-sulfoxide; L-Methionine Sulfoxide; Magnesium; S-Methyl-L-methionine; Manganese; D-Mannitol 1-phosphate; D-Mannitol; Molybdate; Methanesulfonate; Ammonium; Nitrite; Nitrate; O2; Octanoate (n-C8:0); Ornithine; Oxalate; Phenylacetaldehyde; Phenylethyl alcohol; Phenethylamine; L-Phenylalanine; Protoheme; Phosphate; Propionate (n-C3:0); Propanoyl phosphate; Diphosphate; L-Proline; Proline-histidine-glutamine tripeptide; Putrescine; Pyridoxine; Pyoverdine P putida specific; Raffinose; Ribitol; D-Ribose; Riboflavin C17H20N4O6; L-Rhamnose; Sulfur; Salmochelin-S4; Salmochelin-S4-Fe-III; D-Sorbitol; Selenate; D-Serine; L-Serine; Serine-glutamine-glycine tripeptide; Shikimate; Selenite; Sulfite; Sulfate; Spermidine; Staphyloferrin A; Staphyloferrin B; Succinate; Sucrose; L-tartrate; Taurine; Tetrathionate; Thiamin; L-Threonine; 2 4 6 Trinitrotoluene; Trehalose; L-Tryptophan; Thiosulfate; L-Tyrosine; Undecaprenyl diphosphate; Undecaprenyl phosphate; Uracil; Urate; Urea; L-Valine; Xanthine; Xylotriose; D-Xylose; Xylan (4 backbone units, 1 glcur side chain); Xylobiose; Zinc.